L_lactis_310 (DriesClose/Validation-PaRMMoSaHN): glucosinolate biosynthesis from tetrahomomethionine
Organism: an organism or community that the file does not name
7 reactions and 3 genes.

reaction | equation | compartment | EC | gene rule | PMID
rxn00566_c0: L-Cysteine hydrogen-sulfide-lyase (deaminating; pyruvate-forming) | H2O + L-Cysteine => H+ + Pyruvate + NH3 + H2S | cytosol | 4.4.1.1, 4.2.1.15 | MAHDIM_00730 or MAHDIM_04655 or MAHDIM_11165 | -
rxn01735_c0: L-Cystine L-Cysteine-lyase (deaminating) | H2O + L-Cystine <=> Pyruvate + NH3 + Thiocysteine | cytosol | 4.4.1.1, 4.2.1.15 | MAHDIM_00730 or MAHDIM_04655 or MAHDIM_11165 | -
rxn00950_c0: Cystathionine L-homocysteine-lyase (deaminating) | H2O + Cystathionine => Pyruvate + NH3 + Homocysteine | cytosol | 4.4.1.13, 4.4.1.6, 4.4.1.8 | MAHDIM_00730 or MAHDIM_04655 | -
rxn03379_c0: Selenocystathionine L-homocysteine-lyase (deaminating) | H2O + Selenocystathionine => Pyruvate + NH3 + Selenohomocysteine | cytosol | 4.4.1.13, 4.4.1.6, 4.4.1.8 | MAHDIM_00730 or MAHDIM_04655 | -
rxn06282_c0: S-Alkyl-L-cysteine alkylthiol-lyase (deaminating) | H2O + H+ + S-Alkyl-L-cysteine => Pyruvate + NH3 + Alkyl thiol | cytosol | 4.4.1.13, 4.4.1.6, 4.4.1.8 | MAHDIM_00730 or MAHDIM_04655 | -
rxn06404_c0: RS-CH2-CH(NH3+)COO- thiol-lyase (deaminating) | H2O + H+ + S-Aryl-L-cysteine => Pyruvate + NH3 + RSH | cytosol | 4.4.1.13, 4.4.1.6, 4.4.1.8 | MAHDIM_00730 or MAHDIM_04655 | -
rxn15166_c0: L-cystathionine L-homocysteine-lyase (deaminating; pyruvate-forming) | H2O + (2R)-2-azaniumyl-4-{[(2R)-2-azaniumyl-2-carboxylatoethyl]sulfanyl}butanoate => Pyruvate + NH3 + Homocysteine | cytosol | 4.4.1.13, 4.4.1.6, 4.4.1.8 | MAHDIM_00730 or MAHDIM_04655 | -

Genes: MAHDIM_00730, MAHDIM_04655, MAHDIM_11165